A KEGG organism pathway
Organism: Mycolicibacterium senegalense (Prokaryotes > Bacteria > Actinomycetota > Mycolicibacterium) (part 1 of 8)
Genes are placed on KEGG's reference pathway by orthology. The organism may not use every step.

Reaction sequence 1
1. Acetyl-[acyl-carrier protein] + Malonyl-[acyl-carrier protein] <=> Acetoacetyl-[acp]. Acetyl-[acyl-carrier protein] + Malonyl-[acyl-carrier protein] <=> Acetoacetyl-[acp] + CO2 + Acyl-carrier protein (R04355, EC 2.3.1.-). Catalysed by fatty acid synthase, bacteria type: K3U95_09645.
2. Acetoacetyl-[acp] <=> (3R)-3-Hydroxybutanoyl-[acyl-carrier protein]. (3R)-3-Hydroxybutanoyl-[acyl-carrier protein] + NADP+ <=> Acetoacetyl-[acp] + NADPH + H+ (R04533, EC 1.1.1.100, 2.3.1.-). Catalysed by 3-oxoacyl-[acyl-carrier protein] reductase: fabG (K3U95_01205), K3U95_01550, K3U95_07445, K3U95_09130, K3U95_09200, K3U95_16215, fabG (K3U95_19245), K3U95_19915, K3U95_25360; fatty acid synthase, bacteria type: K3U95_09645.
3. (3R)-3-Hydroxybutanoyl-[acyl-carrier protein] <=> But-2-enoyl-[acyl-carrier protein]. (3R)-3-Hydroxybutanoyl-[acyl-carrier protein] <=> But-2-enoyl-[acyl-carrier protein] + H2O (R04428, EC 2.3.1.-). Catalysed by fatty acid synthase, bacteria type: K3U95_09645.
4. But-2-enoyl-[acyl-carrier protein] <=> Butyryl-[acp]. Butyryl-[acp] + NAD+ <=> But-2-enoyl-[acyl-carrier protein] + NADH + H+ (R04429, EC 2.3.1.-). Catalysed by fatty acid synthase, bacteria type: K3U95_09645.
5. Butyryl-[acp] + Malonyl-[acyl-carrier protein] <=> 3-Oxohexanoyl-[acp]. Butyryl-[acp] + Malonyl-[acyl-carrier protein] <=> 3-Oxohexanoyl-[acp] + CO2 + Acyl-carrier protein (R04952, EC 2.3.1.-). Catalysed by fatty acid synthase, bacteria type: K3U95_09645.
6. 3-Oxohexanoyl-[acp] <=> (3R)-3-Hydroxyhexanoyl-[acyl-carrier protein]. (3R)-3-Hydroxyhexanoyl-[acyl-carrier protein] + NADP+ <=> 3-Oxohexanoyl-[acp] + NADPH + H+ (R04953, EC 1.1.1.100, 2.3.1.-). Catalysed by 3-oxoacyl-[acyl-carrier protein] reductase: fabG, K3U95_01550, K3U95_07445, K3U95_09130, K3U95_09200, K3U95_16215, K3U95_19915, K3U95_25360; fatty acid synthase, bacteria type: K3U95_09645.
7. (3R)-3-Hydroxyhexanoyl-[acyl-carrier protein] <=> trans-Hex-2-enoyl-[acp]. (3R)-3-Hydroxyhexanoyl-[acyl-carrier protein] <=> trans-Hex-2-enoyl-[acp] + H2O (R04954, EC 2.3.1.-). Catalysed by fatty acid synthase, bacteria type: K3U95_09645.
8. trans-Hex-2-enoyl-[acp] <=> Hexanoyl-[acp]. Hexanoyl-[acp] + NAD+ <=> trans-Hex-2-enoyl-[acp] + NADH + H+ (R04955, EC 2.3.1.-). Catalysed by fatty acid synthase, bacteria type: K3U95_09645.
9. Hexanoyl-[acp] + Malonyl-[acyl-carrier protein] <=> 3-Oxooctanoyl-[acp]. Hexanoyl-[acp] + Malonyl-[acyl-carrier protein] <=> 3-Oxooctanoyl-[acp] + CO2 + Acyl-carrier protein (R04957, EC 2.3.1.-). Catalysed by fatty acid synthase, bacteria type: K3U95_09645.
10. 3-Oxooctanoyl-[acp] <=> (3R)-3-Hydroxyoctanoyl-[acyl-carrier protein]. (3R)-3-Hydroxyoctanoyl-[acyl-carrier protein] + NADP+ <=> 3-Oxooctanoyl-[acp] + NADPH + H+ (R04536, EC 1.1.1.100, 2.3.1.-). Catalysed by 3-oxoacyl-[acyl-carrier protein] reductase: fabG, K3U95_01550, K3U95_07445, K3U95_09130, K3U95_09200, K3U95_16215, K3U95_19915, K3U95_25360; fatty acid synthase, bacteria type: K3U95_09645.
11. (3R)-3-Hydroxyoctanoyl-[acyl-carrier protein] <=> trans-Oct-2-enoyl-[acp]. (3R)-3-Hydroxyoctanoyl-[acyl-carrier protein] <=> trans-Oct-2-enoyl-[acp] + H2O (R04537, EC 2.3.1.-). Catalysed by fatty acid synthase, bacteria type: K3U95_09645.
12. trans-Oct-2-enoyl-[acp] <=> Octanoyl-[acp]. Octanoyl-[acp] + NAD+ <=> trans-Oct-2-enoyl-[acp] + NADH + H+ (R04958, EC 2.3.1.-). Catalysed by fatty acid synthase, bacteria type: K3U95_09645.
13. Octanoyl-[acp] + Malonyl-[acyl-carrier protein] <=> 3-Oxodecanoyl-[acp]. Octanoyl-[acp] + Malonyl-[acyl-carrier protein] <=> 3-Oxodecanoyl-[acp] + CO2 + Acyl-carrier protein (R04960, EC 2.3.1.-). Catalysed by fatty acid synthase, bacteria type: K3U95_09645.
14. 3-Oxodecanoyl-[acp] <=> (3R)-3-Hydroxydecanoyl-[acyl-carrier protein]. (3R)-3-Hydroxydecanoyl-[acyl-carrier protein] + NADP+ <=> 3-Oxodecanoyl-[acp] + NADPH (R04534, EC 1.1.1.100, 2.3.1.-). Catalysed by 3-oxoacyl-[acyl-carrier protein] reductase: fabG, K3U95_01550, K3U95_07445, K3U95_09130, K3U95_09200, K3U95_16215, K3U95_19915, K3U95_25360; fatty acid synthase, bacteria type: K3U95_09645.
15. (3R)-3-Hydroxydecanoyl-[acyl-carrier protein] <=> trans-Dec-2-enoyl-[acp]. (3R)-3-Hydroxydecanoyl-[acyl-carrier protein] <=> trans-Dec-2-enoyl-[acp] + H2O (R04535, EC 2.3.1.-). Catalysed by fatty acid synthase, bacteria type: K3U95_09645.
16. trans-Dec-2-enoyl-[acp] <=> Decanoyl-[acp]. Decanoyl-[acp] + NAD+ <=> trans-Dec-2-enoyl-[acp] + NADH + H+ (R04961, EC 2.3.1.-). Catalysed by fatty acid synthase, bacteria type: K3U95_09645.
17. Decanoyl-[acp] + Malonyl-[acyl-carrier protein] <=> 3-Oxododecanoyl-[acp]. Decanoyl-[acp] + Malonyl-[acyl-carrier protein] <=> 3-Oxododecanoyl-[acp] + CO2 + Acyl-carrier protein (R04963, EC 2.3.1.-). Catalysed by fatty acid synthase, bacteria type: K3U95_09645.
18. 3-Oxododecanoyl-[acp] <=> (3R)-3-Hydroxydodecanoyl-[acyl-carrier protein]. (3R)-3-Hydroxydodecanoyl-[acyl-carrier protein] + NADP+ <=> 3-Oxododecanoyl-[acp] + NADPH + H+ (R04964, EC 1.1.1.100, 2.3.1.-). Catalysed by 3-oxoacyl-[acyl-carrier protein] reductase: fabG, K3U95_01550, K3U95_07445, K3U95_09130, K3U95_09200, K3U95_16215, K3U95_19915, K3U95_25360; fatty acid synthase, bacteria type: K3U95_09645.
19. (3R)-3-Hydroxydodecanoyl-[acyl-carrier protein] <=> trans-Dodec-2-enoyl-[acp]. (3R)-3-Hydroxydodecanoyl-[acyl-carrier protein] <=> trans-Dodec-2-enoyl-[acp] + H2O (R04965, EC 2.3.1.-). Catalysed by fatty acid synthase, bacteria type: K3U95_09645.
20. trans-Dodec-2-enoyl-[acp] <=> Dodecanoyl-[acyl-carrier protein]. Dodecanoyl-[acyl-carrier protein] + NAD+ <=> trans-Dodec-2-enoyl-[acp] + NADH + H+ (R04724, EC 2.3.1.-). Catalysed by fatty acid synthase, bacteria type: K3U95_09645.
21. Dodecanoyl-[acyl-carrier protein] + Malonyl-[acyl-carrier protein] <=> 3-Oxotetradecanoyl-[acp]. Dodecanoyl-[acyl-carrier protein] + Malonyl-[acyl-carrier protein] <=> 3-Oxotetradecanoyl-[acp] + CO2 + Acyl-carrier protein (R04726, EC 2.3.1.-). Catalysed by fatty acid synthase, bacteria type: K3U95_09645.
22. 3-Oxotetradecanoyl-[acp] <=> (3R)-3-Hydroxytetradecanoyl-[acyl-carrier protein]. (3R)-3-Hydroxytetradecanoyl-[acyl-carrier protein] + NADP+ <=> 3-Oxotetradecanoyl-[acp] + NADPH + H+ (R04566, EC 1.1.1.100, 2.3.1.-). Catalysed by 3-oxoacyl-[acyl-carrier protein] reductase: fabG, K3U95_01550, K3U95_07445, K3U95_09130, K3U95_09200, K3U95_16215, K3U95_19915, K3U95_25360; fatty acid synthase, bacteria type: K3U95_09645.
23. (3R)-3-Hydroxytetradecanoyl-[acyl-carrier protein] <=> trans-Tetradec-2-enoyl-[acp]. (3R)-3-Hydroxytetradecanoyl-[acyl-carrier protein] <=> trans-Tetradec-2-enoyl-[acp] + H2O (R04568, EC 2.3.1.-). Catalysed by fatty acid synthase, bacteria type: K3U95_09645.
24. trans-Tetradec-2-enoyl-[acp] <=> Tetradecanoyl-[acp]. Tetradecanoyl-[acp] + NAD+ <=> trans-Tetradec-2-enoyl-[acp] + NADH + H+ (R04966, EC 2.3.1.-). Catalysed by fatty acid synthase, bacteria type: K3U95_09645.
25. Tetradecanoyl-[acp] + Malonyl-[acyl-carrier protein] <=> 3-Oxohexadecanoyl-[acp]. Tetradecanoyl-[acp] + Malonyl-[acyl-carrier protein] <=> 3-Oxohexadecanoyl-[acp] + CO2 + Acyl-carrier protein (R04968, EC 2.3.1.-). Catalysed by fatty acid synthase, bacteria type: K3U95_09645.
26. 3-Oxohexadecanoyl-[acp] <=> (3R)-3-Hydroxypalmitoyl-[acyl-carrier protein]. (3R)-3-Hydroxypalmitoyl-[acyl-carrier protein] + NADP+ <=> 3-Oxohexadecanoyl-[acp] + NADPH + H+ (R04543, EC 1.1.1.100, 2.3.1.-). Catalysed by 3-oxoacyl-[acyl-carrier protein] reductase: fabG, K3U95_01550, K3U95_07445, K3U95_09130, K3U95_09200, K3U95_16215, K3U95_19915, K3U95_25360; fatty acid synthase, bacteria type: K3U95_09645.
27. (3R)-3-Hydroxypalmitoyl-[acyl-carrier protein] <=> trans-Hexadec-2-enoyl-[acp]. (3R)-3-Hydroxypalmitoyl-[acyl-carrier protein] <=> trans-Hexadec-2-enoyl-[acp] + H2O (R04544, EC 2.3.1.-). Catalysed by fatty acid synthase, bacteria type: K3U95_09645.
28. trans-Hexadec-2-enoyl-[acp] <=> Hexadecanoyl-[acp]. Hexadecanoyl-[acp] + NAD+ <=> trans-Hexadec-2-enoyl-[acp] + NADH + H+ (R04969, EC 2.3.1.-). Catalysed by fatty acid synthase, bacteria type: K3U95_09645.

Reaction sequence 2 (genes listed for only part of it)
1. Palmitoyl-CoA <=> trans-Hexadec-2-enoyl-CoA. Palmitoyl-CoA + FAD <=> trans-Hexadec-2-enoyl-CoA + FADH2 (R01279, EC 1.3.3.6, 1.3.8.7, 1.3.8.8). Catalysed by acyl-CoA oxidase: K3U95_16430; acyl-CoA dehydrogenase: K3U95_00595, K3U95_02560, K3U95_07455, K3U95_09195, K3U95_09215, K3U95_09255, K3U95_19680, K3U95_19730, K3U95_20035, K3U95_22945, K3U95_23320; long-chain-acyl-CoA dehydrogenase: K3U95_16995, K3U95_21650.
2. trans-Hexadec-2-enoyl-CoA <=> (S)-3-Hydroxyhexadecanoyl-CoA. (S)-3-Hydroxyhexadecanoyl-CoA <=> trans-Hexadec-2-enoyl-CoA + H2O (R04738, EC 4.2.1.17). Catalysed by enoyl-CoA hydratase: K3U95_09795, K3U95_11945, K3U95_18560, K3U95_22080; 3-hydroxyacyl-CoA dehydrogenase / enoyl-CoA hydratase / 3-hydroxybutyryl-CoA epimerase: K3U95_24110.
3. (S)-3-Hydroxyhexadecanoyl-CoA <=> 3-Oxopalmitoyl-CoA. (S)-3-Hydroxyhexadecanoyl-CoA + NAD+ <=> 3-Oxopalmitoyl-CoA + NADH + H+ (R04737, EC 1.1.1.35). Catalysed by 3-hydroxyacyl-CoA dehydrogenase / enoyl-CoA hydratase / 3-hydroxybutyryl-CoA epimerase: K3U95_24110.
4. 3-Oxopalmitoyl-CoA <=> Tetradecanoyl-CoA + Acetyl-CoA. Tetradecanoyl-CoA + Acetyl-CoA <=> CoA + 3-Oxopalmitoyl-CoA (R03991, EC 2.3.1.16). Catalysed by acetyl-CoA acyltransferase: K3U95_09015, K3U95_09210, K3U95_11290, K3U95_21660, K3U95_22140.
5. Tetradecanoyl-CoA <=> trans-Tetradec-2-enoyl-CoA. Tetradecanoyl-CoA + FAD <=> trans-Tetradec-2-enoyl-CoA + FADH2 (R03990, EC 1.3.3.6, 1.3.8.7, 1.3.8.8). Catalysed by acyl-CoA oxidase: K3U95_16430; acyl-CoA dehydrogenase: K3U95_00595, K3U95_02560, K3U95_07455, K3U95_09195, K3U95_09215, K3U95_09255, K3U95_19680, K3U95_19730, K3U95_20035, K3U95_22945, K3U95_23320; long-chain-acyl-CoA dehydrogenase: K3U95_16995, K3U95_21650.
6. trans-Tetradec-2-enoyl-CoA <=> (S)-3-Hydroxytetradecanoyl-CoA. (S)-3-Hydroxytetradecanoyl-CoA <=> trans-Tetradec-2-enoyl-CoA + H2O (R04740, EC 4.2.1.17). Catalysed by enoyl-CoA hydratase: K3U95_09795, K3U95_11945, K3U95_18560, K3U95_22080; 3-hydroxyacyl-CoA dehydrogenase / enoyl-CoA hydratase / 3-hydroxybutyryl-CoA epimerase: K3U95_24110.
7. (S)-3-Hydroxytetradecanoyl-CoA <=> 3-Oxotetradecanoyl-CoA. (S)-3-Hydroxytetradecanoyl-CoA + NAD+ <=> 3-Oxotetradecanoyl-CoA + NADH (R04739, EC 1.1.1.35). Catalysed by 3-hydroxyacyl-CoA dehydrogenase / enoyl-CoA hydratase / 3-hydroxybutyryl-CoA epimerase: K3U95_24110.
8. 3-Oxotetradecanoyl-CoA <=> Lauroyl-CoA + Acetyl-CoA. Lauroyl-CoA + Acetyl-CoA <=> CoA + 3-Oxotetradecanoyl-CoA (R03858, EC 2.3.1.16). Catalysed by acetyl-CoA acyltransferase: K3U95_09015, K3U95_09210, K3U95_11290, K3U95_21660, K3U95_22140.
9. Lauroyl-CoA <=> 2-trans-Dodecenoyl-CoA. Lauroyl-CoA + FAD <=> 2-trans-Dodecenoyl-CoA + FADH2 (R03857, EC 1.3.3.6, 1.3.8.7, 1.3.8.8). Catalysed by acyl-CoA oxidase: K3U95_16430; acyl-CoA dehydrogenase: K3U95_00595, K3U95_02560, K3U95_07455, K3U95_09195, K3U95_09215, K3U95_09255, K3U95_19680, K3U95_19730, K3U95_20035, K3U95_22945, K3U95_23320; long-chain-acyl-CoA dehydrogenase: K3U95_16995, K3U95_21650.
10. 2-trans-Dodecenoyl-CoA <=> (S)-3-Hydroxydodecanoyl-CoA. (S)-3-Hydroxydodecanoyl-CoA <=> 2-trans-Dodecenoyl-CoA + H2O (R04170, EC 4.2.1.17). Catalysed by enoyl-CoA hydratase: K3U95_09795, K3U95_11945, K3U95_18560, K3U95_22080; 3-hydroxyacyl-CoA dehydrogenase / enoyl-CoA hydratase / 3-hydroxybutyryl-CoA epimerase: K3U95_24110.
11. (S)-3-Hydroxydodecanoyl-CoA <=> 3-Oxododecanoyl-CoA. (S)-3-Hydroxydodecanoyl-CoA + NAD+ <=> 3-Oxododecanoyl-CoA + NADH + H+ (R04741, EC 1.1.1.35). Catalysed by 3-hydroxyacyl-CoA dehydrogenase / enoyl-CoA hydratase / 3-hydroxybutyryl-CoA epimerase: K3U95_24110.
12. 3-Oxododecanoyl-CoA <=> Decanoyl-CoA + Acetyl-CoA. Decanoyl-CoA + Acetyl-CoA <=> CoA + 3-Oxododecanoyl-CoA (R04742, EC 2.3.1.16). Catalysed by acetyl-CoA acyltransferase: K3U95_09015, K3U95_09210, K3U95_11290, K3U95_21660, K3U95_22140.
13. Decanoyl-CoA <=> trans-Dec-2-enoyl-CoA. Decanoyl-CoA + FAD <=> trans-Dec-2-enoyl-CoA + FADH2 (R04754, EC 1.3.3.6, 1.3.8.7, 1.3.8.8). Catalysed by acyl-CoA oxidase: K3U95_16430; acyl-CoA dehydrogenase: K3U95_00595, K3U95_02560, K3U95_07455, K3U95_09195, K3U95_09215, K3U95_09255, K3U95_19680, K3U95_19730, K3U95_20035, K3U95_22945, K3U95_23320; long-chain-acyl-CoA dehydrogenase: K3U95_16995, K3U95_21650.
14. trans-Dec-2-enoyl-CoA <=> (S)-Hydroxydecanoyl-CoA. (S)-Hydroxydecanoyl-CoA <=> trans-Dec-2-enoyl-CoA + H2O (R04744, EC 4.2.1.17). Catalysed by enoyl-CoA hydratase: K3U95_09795, K3U95_11945, K3U95_18560, K3U95_22080; 3-hydroxyacyl-CoA dehydrogenase / enoyl-CoA hydratase / 3-hydroxybutyryl-CoA epimerase: K3U95_24110.
15. (S)-Hydroxydecanoyl-CoA <=> 3-Oxodecanoyl-CoA. Reaction R04743. No gene is listed for this step.
16. 3-Oxodecanoyl-CoA <=> Octanoyl-CoA + Acetyl-CoA. Octanoyl-CoA + Acetyl-CoA <=> CoA + 3-Oxodecanoyl-CoA (R03778, EC 2.3.1.16). Catalysed by acetyl-CoA acyltransferase: K3U95_09015, K3U95_09210, K3U95_11290, K3U95_21660, K3U95_22140.
17. Octanoyl-CoA <=> trans-Oct-2-enoyl-CoA. Octanoyl-CoA + FAD <=> trans-Oct-2-enoyl-CoA + FADH2 (R03777, EC 1.3.3.6, 1.3.8.7, 1.3.8.8). Catalysed by acyl-CoA oxidase: K3U95_16430; acyl-CoA dehydrogenase: K3U95_00595, K3U95_02560, K3U95_07455, K3U95_09195, K3U95_09215, K3U95_09255, K3U95_19680, K3U95_19730, K3U95_20035, K3U95_22945, K3U95_23320; long-chain-acyl-CoA dehydrogenase: K3U95_16995, K3U95_21650.
18. trans-Oct-2-enoyl-CoA <=> (S)-3-Hydroxyoctanoyl-CoA. (S)-3-Hydroxyoctanoyl-CoA <=> trans-Oct-2-enoyl-CoA + H2O (R04746, EC 4.2.1.17). Catalysed by enoyl-CoA hydratase: K3U95_09795, K3U95_11945, K3U95_18560, K3U95_22080; 3-hydroxyacyl-CoA dehydrogenase / enoyl-CoA hydratase / 3-hydroxybutyryl-CoA epimerase: K3U95_24110.
19. (S)-3-Hydroxyoctanoyl-CoA <=> 3-Oxooctanoyl-CoA. (S)-3-Hydroxyoctanoyl-CoA + NAD+ <=> 3-Oxooctanoyl-CoA + NADH + H+ (R04745, EC 1.1.1.35). Catalysed by 3-hydroxyacyl-CoA dehydrogenase / enoyl-CoA hydratase / 3-hydroxybutyryl-CoA epimerase: K3U95_24110.
20. 3-Oxooctanoyl-CoA <=> Hexanoyl-CoA + Acetyl-CoA. Hexanoyl-CoA + Acetyl-CoA <=> CoA + 3-Oxooctanoyl-CoA (R04747, EC 2.3.1.16). Catalysed by acetyl-CoA acyltransferase: K3U95_09015, K3U95_09210, K3U95_11290, K3U95_21660, K3U95_22140.
21. Hexanoyl-CoA <=> trans-Hex-2-enoyl-CoA. Hexanoyl-CoA + FAD <=> trans-Hex-2-enoyl-CoA + FADH2 (R04751, EC 1.3.3.6, 1.3.8.7, 1.3.8.8). Catalysed by acyl-CoA oxidase: K3U95_16430; acyl-CoA dehydrogenase: K3U95_00595, K3U95_02560, K3U95_07455, K3U95_09195, K3U95_09215, K3U95_09255, K3U95_19680, K3U95_19730, K3U95_20035, K3U95_22945, K3U95_23320; long-chain-acyl-CoA dehydrogenase: K3U95_16995, K3U95_21650.
22. trans-Hex-2-enoyl-CoA <=> (S)-Hydroxyhexanoyl-CoA. (S)-Hydroxyhexanoyl-CoA <=> trans-Hex-2-enoyl-CoA + H2O (R04749, EC 4.2.1.17). Catalysed by enoyl-CoA hydratase: K3U95_09795, K3U95_11945, K3U95_18560, K3U95_22080; 3-hydroxyacyl-CoA dehydrogenase / enoyl-CoA hydratase / 3-hydroxybutyryl-CoA epimerase: K3U95_24110.
23. (S)-Hydroxyhexanoyl-CoA <=> 3-Oxohexanoyl-CoA. (S)-Hydroxyhexanoyl-CoA + NAD+ <=> 3-Oxohexanoyl-CoA + NADH + H+ (R04748, EC 1.1.1.35). Catalysed by 3-hydroxyacyl-CoA dehydrogenase / enoyl-CoA hydratase / 3-hydroxybutyryl-CoA epimerase: K3U95_24110.
24. 3-Oxohexanoyl-CoA <=> Butanoyl-CoA + Acetyl-CoA. Acetyl-CoA + Butanoyl-CoA <=> CoA + 3-Oxohexanoyl-CoA (R01177, EC 2.3.1.16, 2.3.1.9). Catalysed by acetyl-CoA C-acetyltransferase: K3U95_01555, K3U95_08680, K3U95_13865, K3U95_19175, K3U95_19240, K3U95_22060, K3U95_23085, K3U95_24115, K3U95_25025, K3U95_25230, K3U95_25315; acetyl-CoA acyltransferase: K3U95_09015, K3U95_09210, K3U95_11290, K3U95_21660, K3U95_22140.
25. Butanoyl-CoA <=> Crotonoyl-CoA. Butanoyl-CoA + FAD <=> FADH2 + Crotonoyl-CoA (R01175, EC 1.3.3.6, 1.3.8.7). Catalysed by acyl-CoA oxidase: K3U95_16430; acyl-CoA dehydrogenase: K3U95_00595, K3U95_02560, K3U95_07455, K3U95_09195, K3U95_09215, K3U95_09255, K3U95_19680, K3U95_19730, K3U95_20035, K3U95_22945, K3U95_23320.
26. Crotonoyl-CoA <=> (S)-3-Hydroxybutanoyl-CoA. (S)-3-Hydroxybutanoyl-CoA <=> Crotonoyl-CoA + H2O (R03026, EC 4.2.1.17). Catalysed by enoyl-CoA hydratase: K3U95_09795, K3U95_11945, K3U95_18560, K3U95_22080; 3-hydroxyacyl-CoA dehydrogenase / enoyl-CoA hydratase / 3-hydroxybutyryl-CoA epimerase: K3U95_24110.
27. (S)-3-Hydroxybutanoyl-CoA <=> Acetoacetyl-CoA. (S)-3-Hydroxybutanoyl-CoA + NAD+ <=> Acetoacetyl-CoA + NADH + H+ (R01975, EC 1.1.1.35). Catalysed by 3-hydroxyacyl-CoA dehydrogenase / enoyl-CoA hydratase / 3-hydroxybutyryl-CoA epimerase: K3U95_24110.
28. Acetoacetyl-CoA <=> Acetyl-CoA. 2 Acetyl-CoA <=> CoA + Acetoacetyl-CoA (R00238, EC 2.3.1.16, 2.3.1.9). Catalysed by acetyl-CoA C-acetyltransferase: K3U95_01555, K3U95_08680, K3U95_13865, K3U95_19175, K3U95_19240, K3U95_22060, K3U95_23085, K3U95_24115, K3U95_25025, K3U95_25230, K3U95_25315; acetyl-CoA acyltransferase: K3U95_09015, K3U95_09210, K3U95_11290, K3U95_21660, K3U95_22140.

Reaction sequence 3
1. Acetyl-CoA + Oxaloacetate <=> Citrate. Citrate + CoA <=> Acetyl-CoA + H2O + Oxaloacetate (R00351, EC 2.3.3.1). Catalysed by citrate synthase: K3U95_01960, K3U95_09935, K3U95_23870, K3U95_23890.
2. Citrate <=> Isocitrate. Citrate <=> cis-Aconitate + H2O (R01325, EC 4.2.1.3). Catalysed by aconitate hydratase: K3U95_05155, K3U95_11965. Then: Isocitrate <=> cis-Aconitate + H2O (R01900, EC 4.2.1.3). Catalysed by aconitate hydratase: K3U95_05155, K3U95_11965. Alternatively: Citrate <=> Isocitrate (R01324, EC 4.2.1.3). Catalysed by aconitate hydratase: K3U95_05155, K3U95_11965.
3. Isocitrate <=> 2-Oxoglutarate. Isocitrate + NADP+ <=> Oxalosuccinate + NADPH + H+ (R01899, EC 1.1.1.42). Catalysed by isocitrate dehydrogenase: K3U95_07810. Then: Oxalosuccinate <=> 2-Oxoglutarate + CO2 (R00268, EC 1.1.1.42). Catalysed by isocitrate dehydrogenase: K3U95_07810. Alternatively: Isocitrate + NADP+ <=> 2-Oxoglutarate + CO2 + NADPH + H+ (R00267, EC 1.1.1.42). Catalysed by isocitrate dehydrogenase: K3U95_07810.
4. 2-Oxoglutarate + Enzyme N6-(lipoyl)lysine => [Dihydrolipoyllysine-residue succinyltransferase] S-succinyldihydrolipoyllysine. 2-Oxoglutarate + Thiamin diphosphate <=> 3-Carboxy-1-hydroxypropyl-ThPP + CO2 (R00621, EC 1.2.4.2). Catalysed by multifunctional 2-oxoglutarate metabolism enzyme: K3U95_21015. Then: 3-Carboxy-1-hydroxypropyl-ThPP + Enzyme N6-(lipoyl)lysine <=> [Dihydrolipoyllysine-residue succinyltransferase] S-succinyldihydrolipoyllysine + Thiamin diphosphate (R03316, EC 1.2.4.2). Catalysed by multifunctional 2-oxoglutarate metabolism enzyme: K3U95_21015. Alternatively: 2-Oxoglutarate + Enzyme N6-(lipoyl)lysine <=> [Dihydrolipoyllysine-residue succinyltransferase] S-succinyldihydrolipoyllysine + CO2 (R01700, EC 1.2.4.2). Catalysed by multifunctional 2-oxoglutarate metabolism enzyme: K3U95_21015.
5. [Dihydrolipoyllysine-residue succinyltransferase] S-succinyldihydrolipoyllysine => Succinyl-CoA + Enzyme N6-(dihydrolipoyl)lysine. Succinyl-CoA + Enzyme N6-(dihydrolipoyl)lysine <=> CoA + [Dihydrolipoyllysine-residue succinyltransferase] S-succinyldihydrolipoyllysine (R02570, EC 2.3.1.61). Catalysed by multifunctional 2-oxoglutarate metabolism enzyme: K3U95_21015.
6. Enzyme N6-(dihydrolipoyl)lysine <=> Enzyme N6-(lipoyl)lysine. Enzyme N6-(dihydrolipoyl)lysine + NAD+ <=> Enzyme N6-(lipoyl)lysine + NADH + H+ (R07618, EC 1.8.1.4). Catalysed by dihydrolipoyl dehydrogenase: lpdA (K3U95_04480).
Alternative to steps 4-5: 2-Oxoglutarate <=> Succinyl-CoA. 2 Reduced ferredoxin + Succinyl-CoA + CO2 + 2 H+ <=> 2 Oxidized ferredoxin + 2-Oxoglutarate + CoA (R01197, EC 1.2.7.11, 1.2.7.3). Catalysed by 2-oxoglutarate/2-oxoacid ferredoxin oxidoreductase subunit alpha: K3U95_10250; 2-oxoglutarate/2-oxoacid ferredoxin oxidoreductase subunit beta: K3U95_10255.
7. Succinyl-CoA <=> Succinate. ATP + Succinate + CoA <=> ADP + Orthophosphate + Succinyl-CoA (R00405, EC 6.2.1.5). Catalysed by succinyl-CoA synthetase alpha subunit: sucD (K3U95_23115); succinyl-CoA synthetase beta subunit: sucC (K3U95_23120).
8. Succinate <=> Fumarate. Quinone + Succinate <=> Hydroquinone + Fumarate (R02164, EC 1.3.5.1). Catalysed by succinate dehydrogenase flavoprotein subunit: K3U95_01700, sdhA (K3U95_07940); succinate dehydrogenase iron-sulfur subunit: K3U95_01695, K3U95_07935; succinate dehydrogenase cytochrome b subunit: sdhC (K3U95_07950); succinate dehydrogenase membrane anchor subunit: K3U95_07945.
9. Fumarate <=> (S)-Malate. (S)-Malate <=> Fumarate + H2O (R01082, EC 4.2.1.2). Catalysed by fumarate hydratase, class I: K3U95_11175; fumarate hydratase, class II: K3U95_21880.
10. (S)-Malate <=> Oxaloacetate. (S)-Malate + NAD+ <=> Oxaloacetate + NADH + H+ (R00342, EC 1.1.1.37). Catalysed by malate dehydrogenase: K3U95_20600. Alternatively: (S)-Malate + Quinone <=> Oxaloacetate + Hydroquinone (R00361, EC 1.1.5.4). Catalysed by malate dehydrogenase (quinone): mqo (K3U95_17530).

Reaction sequence 4
1. 5-Phospho-alpha-D-ribose 1-diphosphate + L-Glutamine <=> 5-Phosphoribosylamine. 5-Phosphoribosylamine + Diphosphate + L-Glutamate <=> L-Glutamine + 5-Phospho-alpha-D-ribose 1-diphosphate + H2O (R01072, EC 2.4.2.14). Catalysed by amidophosphoribosyltransferase: purF (K3U95_24485).
2. 5-Phosphoribosylamine <=> 5'-Phosphoribosylglycinamide. ATP + 5-Phosphoribosylamine + Glycine <=> ADP + Orthophosphate + 5'-Phosphoribosylglycinamide (R04144, EC 6.3.4.13). Catalysed by phosphoribosylamine---glycine ligase: purD (K3U95_24660).
3. 5'-Phosphoribosylglycinamide <=> 5'-Phosphoribosyl-N-formylglycinamide. 10-Formyltetrahydrofolate + 5'-Phosphoribosylglycinamide <=> Tetrahydrofolate + 5'-Phosphoribosyl-N-formylglycinamide (R04325, EC 2.1.2.2). Catalysed by phosphoribosylglycinamide formyltransferase 1: purN (K3U95_23060). Alternatively: Formate + ATP + 5'-Phosphoribosylglycinamide <=> ADP + Orthophosphate + 5'-Phosphoribosyl-N-formylglycinamide (R06974, EC 6.3.1.21). Catalysed by phosphoribosylglycinamide formyltransferase 2: purT (K3U95_03720).
4. 5'-Phosphoribosyl-N-formylglycinamide <=> 2-(Formamido)-N1-(5'-phosphoribosyl)acetamidine. ATP + 5'-Phosphoribosyl-N-formylglycinamide + L-Glutamine + H2O <=> ADP + Orthophosphate + 2-(Formamido)-N1-(5'-phosphoribosyl)acetamidine + L-Glutamate (R04463, EC 6.3.5.3). Catalysed by phosphoribosylformylglycinamidine synthase subunit PurS: purS (K3U95_24565); phosphoribosylformylglycinamidine synthase subunit PurQ / glutaminase: purQ (K3U95_24560); phosphoribosylformylglycinamidine synthase subunit PurL: purL (K3U95_24520).
5. 2-(Formamido)-N1-(5'-phosphoribosyl)acetamidine <=> Aminoimidazole ribotide. ATP + 2-(Formamido)-N1-(5'-phosphoribosyl)acetamidine <=> ADP + Orthophosphate + Aminoimidazole ribotide (R04208, EC 6.3.3.1). Catalysed by phosphoribosylformylglycinamidine cyclo-ligase: purM (K3U95_24480).
6. Aminoimidazole ribotide <=> 5-Carboxyamino-1-(5-phospho-D-ribosyl)imidazole. ATP + Aminoimidazole ribotide + HCO3- <=> ADP + Orthophosphate + 5-Carboxyamino-1-(5-phospho-D-ribosyl)imidazole (R07404, EC 6.3.4.18). Catalysed by 5-(carboxyamino)imidazole ribonucleotide synthase: K3U95_20500.
7. 5-Carboxyamino-1-(5-phospho-D-ribosyl)imidazole <=> 1-(5-Phospho-D-ribosyl)-5-amino-4-imidazolecarboxylate (R07405, EC 5.4.99.18). Catalysed by 5-(carboxyamino)imidazole ribonucleotide mutase: purE (K3U95_20495).
8. 1-(5-Phospho-D-ribosyl)-5-amino-4-imidazolecarboxylate <=> 1-(5'-Phosphoribosyl)-5-amino-4-(N-succinocarboxamide)-imidazole. ATP + 1-(5-Phospho-D-ribosyl)-5-amino-4-imidazolecarboxylate + L-Aspartate <=> ADP + Orthophosphate + 1-(5'-Phosphoribosyl)-5-amino-4-(N-succinocarboxamide)-imidazole (R04591, EC 6.3.2.6). Catalysed by phosphoribosylaminoimidazole-succinocarboxamide synthase: K3U95_24610.
9. 1-(5'-Phosphoribosyl)-5-amino-4-(N-succinocarboxamide)-imidazole <=> 1-(5'-Phosphoribosyl)-5-amino-4-imidazolecarboxamide. 1-(5'-Phosphoribosyl)-5-amino-4-(N-succinocarboxamide)-imidazole <=> Fumarate + 1-(5'-Phosphoribosyl)-5-amino-4-imidazolecarboxamide (R04559, EC 4.3.2.2). Catalysed by adenylosuccinate lyase: purB (K3U95_24635).
10. 1-(5'-Phosphoribosyl)-5-amino-4-imidazolecarboxamide <=> 1-(5'-Phosphoribosyl)-5-formamido-4-imidazolecarboxamide. 10-Formyltetrahydrofolate + 1-(5'-Phosphoribosyl)-5-amino-4-imidazolecarboxamide <=> Tetrahydrofolate + 1-(5'-Phosphoribosyl)-5-formamido-4-imidazolecarboxamide (R04560, EC 2.1.2.3). Catalysed by phosphoribosylaminoimidazolecarboxamide formyltransferase / IMP cyclohydrolase: purH (K3U95_23055).
11. 1-(5'-Phosphoribosyl)-5-formamido-4-imidazolecarboxamide <=> IMP. IMP + H2O <=> 1-(5'-Phosphoribosyl)-5-formamido-4-imidazolecarboxamide (R01127, EC 3.5.4.10). Catalysed by phosphoribosylaminoimidazolecarboxamide formyltransferase / IMP cyclohydrolase: purH.

Reaction sequence 5
1. beta-D-Glucose 6-phosphate <=> D-Glucono-1,5-lactone 6-phosphate. beta-D-Glucose 6-phosphate + NADP+ <=> D-Glucono-1,5-lactone 6-phosphate + NADPH + H+ (R02736, EC 1.1.1.363, 1.1.1.49). Catalysed by glucose-6-phosphate 1-dehydrogenase: zwf (K3U95_11830). Alternatively: beta-D-Glucose 6-phosphate + NAD+ <=> D-Glucono-1,5-lactone 6-phosphate + NADH + H+ (R10907, EC 1.1.1.363). Catalysed by glucose-6-phosphate 1-dehydrogenase: zwf.
2. D-Glucono-1,5-lactone 6-phosphate <=> 6-Phospho-D-gluconate. D-Glucono-1,5-lactone 6-phosphate + H2O <=> 6-Phospho-D-gluconate (R02035, EC 3.1.1.31). Catalysed by 6-phosphogluconolactonase: pgl (K3U95_11820).
3. 6-Phospho-D-gluconate <=> D-Ribulose 5-phosphate. 6-Phospho-D-gluconate + NADP+ <=> D-Ribulose 5-phosphate + CO2 + NADPH + H+ (R01528, EC 1.1.1.44). Catalysed by 6-phosphogluconate dehydrogenase: gnd (K3U95_00015), gndA (K3U95_13985). Alternatively: 6-Phospho-D-gluconate + NAD+ <=> D-Ribulose 5-phosphate + CO2 + NADH + H+ (R10221, EC 1.1.1.343). Catalysed by 6-phosphogluconate dehydrogenase: gnd, gndA.
4. D-Ribulose 5-phosphate <=> D-Xylulose 5-phosphate (R01529, EC 5.1.3.1). Catalysed by ribulose-phosphate 3-epimerase: rpe (K3U95_11635).
5. From the product of step 3: D-Ribulose 5-phosphate <=> D-Ribose 5-phosphate. D-Ribose 5-phosphate <=> D-Ribulose 5-phosphate (R01056, EC 5.3.1.6). Catalysed by ribose 5-phosphate isomerase B: K3U95_03915, K3U95_10145.
6. D-Ribose 5-phosphate + D-Xylulose 5-phosphate <=> Sedoheptulose 7-phosphate + D-Glyceraldehyde 3-phosphate. Sedoheptulose 7-phosphate + D-Glyceraldehyde 3-phosphate <=> D-Ribose 5-phosphate + D-Xylulose 5-phosphate (R01641, EC 2.2.1.1). Catalysed by transketolase: K3U95_08930, K3U95_08935, tkt (K3U95_11840).
7. Sedoheptulose 7-phosphate + D-Glyceraldehyde 3-phosphate <=> D-Erythrose 4-phosphate + D-Fructose 6-phosphate (R08575, EC 2.2.1.2). Catalysed by transaldolase: tal (K3U95_11835).
8. D-Erythrose 4-phosphate + D-Xylulose 5-phosphate <=> D-Fructose 6-phosphate + D-Glyceraldehyde 3-phosphate. D-Fructose 6-phosphate + D-Glyceraldehyde 3-phosphate <=> D-Erythrose 4-phosphate + D-Xylulose 5-phosphate (R01067, EC 2.2.1.1). Catalysed by transketolase: K3U95_08930, K3U95_08935, tkt.
9. D-Fructose 6-phosphate <=> alpha-D-Glucose 6-phosphate. alpha-D-Glucose 6-phosphate <=> D-Fructose 6-phosphate (R13199, EC 5.3.1.9). Catalysed by glucose-6-phosphate isomerase: pgi (K3U95_23205).
10. alpha-D-Glucose 6-phosphate <=> beta-D-Glucose 6-phosphate (R02739, EC 5.3.1.9). Catalysed by glucose-6-phosphate isomerase: pgi.

Reaction sequence 6
1. Pyruvate <=> (S)-2-Acetolactate. (S)-2-Acetolactate + CO2 <=> 2 Pyruvate (R00226, EC 2.2.1.6). Catalysed by acetolactate synthase I/II/III large subunit: K3U95_06525, K3U95_07540, K3U95_16120, K3U95_18380; acetolactate synthase I/III small subunit: ilvN (K3U95_18375).
2. (S)-2-Acetolactate <=> 3-Hydroxy-3-methyl-2-oxobutanoic acid (R05071, EC 1.1.1.86). Catalysed by ketol-acid reductoisomerase: ilvC (K3U95_18370).
3. 3-Hydroxy-3-methyl-2-oxobutanoic acid => (R)-2,3-Dihydroxy-3-methylbutanoate. (R)-2,3-Dihydroxy-3-methylbutanoate + NADP+ <=> 3-Hydroxy-3-methyl-2-oxobutanoic acid + NADPH + H+ (R04440, EC 1.1.1.86). Catalysed by ketol-acid reductoisomerase: ilvC.
Alternative to steps 2-3: (S)-2-Acetolactate => (R)-2,3-Dihydroxy-3-methylbutanoate. (R)-2,3-Dihydroxy-3-methylbutanoate + NADP+ <=> (S)-2-Acetolactate + NADPH + H+ (R04439, EC 1.1.1.86). Catalysed by ketol-acid reductoisomerase: ilvC.
4. (R)-2,3-Dihydroxy-3-methylbutanoate <=> 3-Methyl-2-oxobutanoic acid. (R)-2,3-Dihydroxy-3-methylbutanoate <=> 3-Methyl-2-oxobutanoic acid + H2O (R04441, EC 4.2.1.9). Catalysed by dihydroxy-acid dehydratase: ilvD (K3U95_01015).
5. 3-Methyl-2-oxobutanoic acid <=> L-Valine. L-Valine + 2-Oxoglutarate <=> 3-Methyl-2-oxobutanoic acid + L-Glutamate (R01214, EC 2.6.1.42). Catalysed by branched-chain amino acid aminotransferase: K3U95_15660.
6. New starting compound: 2-Oxobutanoate <=> (S)-2-Aceto-2-hydroxybutanoate. Pyruvate + 2-Oxobutanoate <=> (S)-2-Aceto-2-hydroxybutanoate + CO2 (R08648, EC 2.2.1.6). Catalysed by acetolactate synthase I/II/III large subunit: K3U95_06525, K3U95_07540, K3U95_16120, K3U95_18380; acetolactate synthase I/III small subunit: ilvN.
7. (S)-2-Aceto-2-hydroxybutanoate <=> (R)-3-Hydroxy-3-methyl-2-oxopentanoate (R05069, EC 1.1.1.86). Catalysed by ketol-acid reductoisomerase: ilvC.
8. (R)-3-Hydroxy-3-methyl-2-oxopentanoate => (R)-2,3-Dihydroxy-3-methylpentanoate. (R)-2,3-Dihydroxy-3-methylpentanoate + NADP+ <=> (R)-3-Hydroxy-3-methyl-2-oxopentanoate + NADPH + H+ (R05068, EC 1.1.1.86). Catalysed by ketol-acid reductoisomerase: ilvC.
9. (R)-2,3-Dihydroxy-3-methylpentanoate <=> (S)-3-Methyl-2-oxopentanoic acid. (R)-2,3-Dihydroxy-3-methylpentanoate <=> (S)-3-Methyl-2-oxopentanoic acid + H2O (R05070, EC 4.2.1.9). Catalysed by dihydroxy-acid dehydratase: ilvD.
10. (S)-3-Methyl-2-oxopentanoic acid <=> L-Isoleucine. L-Isoleucine + 2-Oxoglutarate <=> (S)-3-Methyl-2-oxopentanoic acid + L-Glutamate (R02199, EC 2.6.1.42). Catalysed by branched-chain amino acid aminotransferase: K3U95_15660.

Reaction sequence 7
1. alpha-D-Glucose <=> alpha-D-Glucose 6-phosphate. ATP + alpha-D-Glucose <=> ADP + alpha-D-Glucose 6-phosphate (R01786, EC 2.7.1.2). Catalysed by glucokinase: K3U95_06025. Alternatively: Polyphosphate + alpha-D-Glucose <=> Polyphosphate + alpha-D-Glucose 6-phosphate (R02189, EC 2.7.1.63). Catalysed by polyphosphate glucokinase: K3U95_16825.
2. alpha-D-Glucose 6-phosphate <=> D-Fructose 6-phosphate. Reaction R13199 (pgi), as in step 9 of reaction sequence 5.
3. D-Fructose 6-phosphate <=> D-Fructose 1,6-bisphosphate. ATP + D-Fructose 6-phosphate <=> ADP + D-Fructose 1,6-bisphosphate (R00756, EC 2.7.1.11). Catalysed by ATP-dependent phosphofructokinase / diphosphate-dependent phosphofructokinase: K3U95_18410.
4. D-Fructose 1,6-bisphosphate <=> Glycerone phosphate + D-Glyceraldehyde 3-phosphate (R01068, EC 4.1.2.13). Catalysed by fructose-bisphosphate aldolase, class I: K3U95_13490; fructose-bisphosphate aldolase, class II: fbaA (K3U95_03630).
5. Glycerone phosphate <=> D-Glyceraldehyde 3-phosphate. D-Glyceraldehyde 3-phosphate <=> Glycerone phosphate (R01015, EC 5.3.1.1). Catalysed by triosephosphate isomerase (TIM): tpiA (K3U95_11745).
6. D-Glyceraldehyde 3-phosphate <=> 3-Phospho-D-glyceroyl phosphate. D-Glyceraldehyde 3-phosphate + Orthophosphate + NAD+ <=> 3-Phospho-D-glyceroyl phosphate + NADH + H+ (R01061, EC 1.2.1.12). Catalysed by glyceraldehyde 3-phosphate dehydrogenase (phosphorylating): K3U95_02420, gap (K3U95_11735).
7. 3-Phospho-D-glyceroyl phosphate <=> 3-Phospho-D-glycerate. ATP + 3-Phospho-D-glycerate <=> ADP + 3-Phospho-D-glyceroyl phosphate (R01512, EC 2.7.2.3). Catalysed by phosphoglycerate kinase: K3U95_11740.
8. 3-Phospho-D-glycerate <=> 2-Phospho-D-glycerate. 2-Phospho-D-glycerate <=> 3-Phospho-D-glycerate (R01518, EC 5.4.2.11). Catalysed by 2,3-bisphosphoglycerate-dependent phosphoglycerate mutase: K3U95_04630.
9. 2-Phospho-D-glycerate <=> Phosphoenolpyruvate. 2-Phospho-D-glycerate <=> Phosphoenolpyruvate + H2O (R00658, EC 4.2.1.11). Catalysed by enolase 1/2/3: eno (K3U95_22530).
10. Phosphoenolpyruvate <=> Pyruvate. ATP + Pyruvate <=> ADP + Phosphoenolpyruvate (R00200, EC 2.7.1.40). Catalysed by pyruvate kinase: pyk (K3U95_12435).

Reaction sequence 8
1. 5-Phospho-alpha-D-ribose 1-diphosphate <=> 1-(5-Phospho-D-ribosyl)-ATP. 1-(5-Phospho-D-ribosyl)-ATP + Diphosphate <=> ATP + 5-Phospho-alpha-D-ribose 1-diphosphate (R01071, EC 2.4.2.17). Catalysed by ATP phosphoribosyltransferase: hisG (K3U95_15190).

Name of this pathway: Metabolic pathways - Mycolicibacterium senegalense
KEGG pathway msen01100
Class: Pathway map
